A KEGG organism pathway
Organism: Leuconostoc mesenteroides subsp. mesenteroides J18 (Prokaryotes > Bacteria > Bacilli > Leuconostoc)
Projected from a reference pathway through KEGG orthologs, so not all of it need apply to this organism.

## Reaction sequence 1
(1) Ascorbate => L-Ascorbate 6-phosphate. Protein N(pi)-phospho-L-histidine + Ascorbate <=> Protein histidine + L-Ascorbate 6-phosphate (R07671, EC 2.7.1.194). Catalysed by ascorbate PTS system EIIA or EIIAB component: MI1_08735; ascorbate PTS system EIIB component: MI1_08725; ascorbate PTS system EIIC component: MI1_08730.
(2) L-Ascorbate 6-phosphate => 3-Dehydro-L-gulonate 6-phosphate. L-Ascorbate 6-phosphate + H2O <=> 3-Dehydro-L-gulonate 6-phosphate (R07677, EC 3.1.1.-). Catalysed by L-ascorbate 6-phosphate lactonase: MI1_08740.
(3) 3-Dehydro-L-gulonate 6-phosphate => L-Xylulose 5-phosphate. 3-Dehydro-L-gulonate 6-phosphate + H+ <=> L-Xylulose 5-phosphate + CO2 (R07125, EC 4.1.1.85). Catalysed by 3-dehydro-L-gulonate-6-phosphate decarboxylase: ulaD (MI1_08720).
(4) L-Xylulose 5-phosphate => L-Ribulose 5-phosphate. L-Ribulose 5-phosphate <=> L-Xylulose 5-phosphate (R03244, EC 5.1.3.22). Catalysed by L-ribulose-5-phosphate 3-epimerase: MI1_08715.
(5) L-Ribulose 5-phosphate <=> D-Xylulose 5-phosphate (R05850, EC 5.1.3.4). Catalysed by L-ribulose-5-phosphate 4-epimerase: araD (MI1_03980), araD (MI1_08710).

This pathway is Ascorbate and aldarate metabolism - Leuconostoc mesenteroides subsp. mesenteroides J18.
KEGG pathway lmm00053
Class: Metabolism > Carbohydrate metabolism

## Modules complete in this genome
* Ascorbate degradation, ascorbate => D-xylulose-5P (M00550)
